One subsystem of SRR9206319.asm1 (Gibbons-Lab/2021_microbiome_course_data), a genome-scale metabolic model of an organism or community that the file does not name: 9 reactions and 9 genes.
The model file names no subsystems; reactions are grouped by the subsystem or pathway that their identifiers have in BiGG, VMH, KEGG or MetaCyc, so a group may be only a fragment of its pathway.

- Trans-2-Methylbut-2-enoyl-CoA + H2O => (S)-3-Hydroxy-2-methylbutyryl-CoA in the cytosol. 2 Methylprop 2 enoyl CoA  2 Methylbut 2 enoyl CoA (EC 4.2.1.17), encoded by k141_90_8.
- (S)-3-Hydroxy-2-methylbutyryl-CoA + NAD+ <=> 2-Methyl-3-acetoacetyl-CoA + H+ + NADH in the cytosol. 3 hydroxyacyl CoA dehydrogenase  2 Methylacetoacetyl CoA (EC 1.1.1.178, 1.1.1.35), encoded by k141_398_8 or k141_437_2.
- 2-Methyl-3-acetoacetyl-CoA + CoA => Acetyl-CoA + Propanoyl-CoA in the cytosol. 2-Methylacetyl-CoA thiolase (EC 2.3.1.16, 2.3.1.9), no gene assigned.
- 3-Methylbut-2-enoyl-CoA + ATP + Bicarbonate => 3-Methylglutaconyl-CoA + ADP + H+ + Phosphate in the cytosol. Methylcrotonoyl-CoA carboxylase (EC 6.4.1.4), encoded by (k141_189_17 and k141_404_40) or (k141_404_40 and k141_404_42).
- 3-Methylglutaconyl-CoA + H2O <=> Hydroxymethylglutaryl CoA in the cytosol. Methylglutaconyl-CoA hydratase (EC 4.2.1.18), no gene assigned.
- 4-Methyl-2-oxopentanoate + CoA + NAD+ <=> CO2 + Isovaleryl-CoA + NADH in the cytosol. 2-oxoisovalerate dehydrogenase (acylating; 4-methyl-2-oxopentaoate) (EC 1.2.1.25), encoded by k141_407_98 or k141_532_8 or k141_579_31.
- 3-Methyl-2-oxobutanoate + CoA + NAD+ => CO2 + Isobutyryl-CoA + NADH in the cytosol. 2-oxoisovalerate dehydrogenase (acylating; 3-methyl-2-oxobutanoate) (EC 1.2.1.25), encoded by k141_407_98 or k141_532_8 or k141_579_31.
- FAD + Isobutyryl-CoA <=> 2-Methylprop-2-enoyl-CoA + FADH2 in the cytosol. R02661, no gene assigned.
- (S)-3-Methyl-2-oxopentanoate + CoA + NAD+ => 2-Methylbutanoyl-CoA + CO2 + NADH in the cytosol. 2-oxoisovalerate dehydrogenase (acylating; 3-methyl-2-oxopentanoate) (EC 1.2.1.25), encoded by k141_407_98 or k141_532_8 or k141_579_31.

Subsystem: Valine, leucine and isoleucine degradation